One subsystem of 210.8698 (emmamglass/PATHGENN), a genome-scale metabolic model of Helicobacter pylori: 6 reactions and 12 genes.
The model file names no subsystems; reactions are grouped by the subsystem or pathway that their identifiers have in BiGG, VMH, KEGG or MetaCyc, so a group may be only a fragment of its pathway.
The model names genes by KEGG entries, such as ftq:RO31_1351. These are probably homologs, not this organism's own genes.

- O2 + Glycolate → H2O2 + Glyoxalate in the cytosol. (S)-2-Hydroxy-Acid Oxidase (EC 1.1.3.15), encoded by ftq:RO31_1351 or dao:Desac_0637 or heb:U063_0816 or ddl:Desdi_1809 or hpb:HELPY_0705.
- NAD + Glycolate ⇌ NADH + Glyoxalate + H+ in the cytosol. Glycolate dehydrogenase (NAD) (EC 1.1.1.26, 1.1.1.29, 1.1.99.14), encoded by hey:MWE_0178.
- 4-Hydroxy-2-oxoglutarate ⇌ Pyruvate + Glyoxalate in the cytosol. 2-Keto-4-Hydroxyglutaric Aldolase (EC 4.1.3.16, 4.1.3.42), encoded by hpyb:HPOKI102_05770.
- H2O + 10-Formyltetrahydrofolate ⇌ Formate + H+ + Tetrahydrofolate in the cytosol. Formyltetrahydrofolate Hydrolase (EC 3.5.1.10), encoded by heu:HPPN135_07245.
- NAD + Formate → NADH + CO2 in the cytosol. Nad+ Oxidoreductase (EC 1.17.1.9, 1.2.1.2), encoded by sof:NCTC11214_03489 or ade:Adeh_3756.
- 2 H2O2 → 2 H2O + O2 in the cytosol. CAT (EC 1.11.1.21, 1.11.1.6), encoded by hpy:HP0875 or hpn:HPIN_02185.

Subsystem: Glyoxylate and dicarboxylate metabolism